Pathway: Microbial metabolism in diverse environments - Listeria marthii
KEGG pathway lmar01120
Organism: Listeria marthii (Prokaryotes > Bacteria > Bacilli > Listeria)
The steps and any description are KEGG's general ones. This genome's genes are matched to them by orthology.
Class: Pathway map

## Pentose phosphate pathway (Pentose phosphate cycle) (module M00004, complete in this genome)
(1) beta-D-Glucose 6-phosphate <=> D-Glucono-1,5-lactone 6-phosphate. beta-D-Glucose 6-phosphate + NADP+ <=> D-Glucono-1,5-lactone 6-phosphate + NADPH + H+ (R02736, EC 1.1.1.363, 1.1.1.49). Catalysed by glucose-6-phosphate 1-dehydrogenase: zwf (LAX80_009700). Alternatively: beta-D-Glucose 6-phosphate + NAD+ <=> D-Glucono-1,5-lactone 6-phosphate + NADH + H+ (R10907, EC 1.1.1.363). Catalysed by glucose-6-phosphate 1-dehydrogenase: zwf.
(2) D-Glucono-1,5-lactone 6-phosphate <=> 6-Phospho-D-gluconate. D-Glucono-1,5-lactone 6-phosphate + H2O <=> 6-Phospho-D-gluconate (R02035, EC 3.1.1.31). Catalysed by 6-phosphogluconolactonase: LAX80_002485.
(3) 6-Phospho-D-gluconate <=> D-Ribulose 5-phosphate. 6-Phospho-D-gluconate + NADP+ <=> D-Ribulose 5-phosphate + CO2 + NADPH + H+ (R01528, EC 1.1.1.44). Catalysed by 6-phosphogluconate dehydrogenase: gndA (LAX80_006540). Alternatively: 6-Phospho-D-gluconate + NAD+ <=> D-Ribulose 5-phosphate + CO2 + NADH + H+ (R10221, EC 1.1.1.343). Catalysed by 6-phosphogluconate dehydrogenase: gndA.
(4) D-Ribulose 5-phosphate <=> D-Xylulose 5-phosphate (R01529, EC 5.1.3.1). Catalysed by ribulose-phosphate 3-epimerase: rpe (LAX80_008930), rpe (LAX80_013000), LAX80_013010.
(5) From the product of step 3: D-Ribulose 5-phosphate <=> D-Ribose 5-phosphate. D-Ribose 5-phosphate <=> D-Ribulose 5-phosphate (R01056, EC 5.3.1.6). Catalysed by ribose 5-phosphate isomerase A: rpiA (LAX80_004510); ribose 5-phosphate isomerase B: rpiB (LAX80_013015), rpiB (LAX80_013075).
(6) D-Ribose 5-phosphate + D-Xylulose 5-phosphate <=> Sedoheptulose 7-phosphate + D-Glyceraldehyde 3-phosphate. Sedoheptulose 7-phosphate + D-Glyceraldehyde 3-phosphate <=> D-Ribose 5-phosphate + D-Xylulose 5-phosphate (R01641, EC 2.2.1.1). Catalysed by transketolase: tkt (LAX80_006185), tkt (LAX80_013005).
(7) Sedoheptulose 7-phosphate + D-Glyceraldehyde 3-phosphate <=> D-Erythrose 4-phosphate + D-Fructose 6-phosphate (R08575, EC 2.2.1.2). Catalysed by transaldolase: fsa (LAX80_013450).
(8) D-Erythrose 4-phosphate + D-Xylulose 5-phosphate <=> D-Fructose 6-phosphate + D-Glyceraldehyde 3-phosphate. D-Fructose 6-phosphate + D-Glyceraldehyde 3-phosphate <=> D-Erythrose 4-phosphate + D-Xylulose 5-phosphate (R01067, EC 2.2.1.1). Catalysed by transketolase: tkt.
(9) D-Fructose 6-phosphate <=> alpha-D-Glucose 6-phosphate. alpha-D-Glucose 6-phosphate <=> D-Fructose 6-phosphate (R13199, EC 5.3.1.9). Catalysed by glucose-6-phosphate isomerase: LAX80_011420.
(10) alpha-D-Glucose 6-phosphate <=> beta-D-Glucose 6-phosphate (R02739, EC 5.3.1.9). Catalysed by glucose-6-phosphate isomerase: LAX80_011420.

## Phosphate acetyltransferase-acetate kinase pathway, acetyl-CoA => acetate (module M00579, complete in this genome)
(1) Acetyl-CoA <=> Acetyl phosphate. Acetyl-CoA + Orthophosphate <=> CoA + Acetyl phosphate (R00230, EC 2.3.1.8). Catalysed by phosphate acetyltransferase: pta (LAX80_010300).
(2) Acetyl phosphate <=> Acetate. ATP + Acetate <=> ADP + Acetyl phosphate (R00315, EC 2.7.2.1). Catalysed by acetate kinase: LAX80_005420, LAX80_007575.

## Reductive pentose phosphate cycle (Calvin cycle) (module M00165, partly present)
(1) CO2 + D-Ribulose 1,5-bisphosphate <=> 3-Phospho-D-glycerate. Reaction R00024. No gene is listed for this step.
(2) 3-Phospho-D-glycerate <=> 3-Phospho-D-glyceroyl phosphate. ATP + 3-Phospho-D-glycerate <=> ADP + 3-Phospho-D-glyceroyl phosphate (R01512, EC 2.7.2.3). Catalysed by phosphoglycerate kinase: LAX80_011865.
(3) 3-Phospho-D-glyceroyl phosphate <=> D-Glyceraldehyde 3-phosphate. D-Glyceraldehyde 3-phosphate + Orthophosphate + NAD+ <=> 3-Phospho-D-glyceroyl phosphate + NADH + H+ (R01061, EC 1.2.1.12). Catalysed by glyceraldehyde 3-phosphate dehydrogenase (phosphorylating): gap (LAX80_011870).
(4) D-Glyceraldehyde 3-phosphate <=> Glycerone phosphate (R01015, EC 5.3.1.1). Catalysed by triosephosphate isomerase (TIM): tpiA (LAX80_011860).
(5) D-Glyceraldehyde 3-phosphate + Glycerone phosphate <=> D-Fructose 1,6-bisphosphate. D-Fructose 1,6-bisphosphate <=> Glycerone phosphate + D-Glyceraldehyde 3-phosphate (R01068, EC 4.1.2.13). Catalysed by fructose-bisphosphate aldolase, class II: LAX80_010480, LAX80_010485.
(6) D-Fructose 1,6-bisphosphate <=> D-Fructose 6-phosphate. D-Fructose 1,6-bisphosphate + H2O <=> D-Fructose 6-phosphate + Orthophosphate (R00762, EC 3.1.3.11). Catalysed by fructose-1,6-bisphosphatase III: LAX80_003745.
(7) D-Fructose 6-phosphate + D-Glyceraldehyde 3-phosphate <=> D-Erythrose 4-phosphate + D-Xylulose 5-phosphate. Reaction R01067 (tkt), as in step 8 of module M00004.
(8) D-Erythrose 4-phosphate + Glycerone phosphate <=> Sedoheptulose 1,7-bisphosphate. Sedoheptulose 1,7-bisphosphate <=> Glycerone phosphate + D-Erythrose 4-phosphate (R01829, EC 4.1.2.13). Catalysed by fructose-bisphosphate aldolase, class II: LAX80_010480, LAX80_010485.
(9) From the product of step 7: D-Erythrose 4-phosphate + D-Fructose 6-phosphate <=> Sedoheptulose 7-phosphate + D-Glyceraldehyde 3-phosphate. Reaction R08575 (fsa), as in step 7 of module M00004.
(10) From the product of step 8: Sedoheptulose 1,7-bisphosphate <=> Sedoheptulose 7-phosphate. Reaction R01845. No gene is listed for this step.
(11) Sedoheptulose 7-phosphate + D-Glyceraldehyde 3-phosphate <=> D-Ribose 5-phosphate + D-Xylulose 5-phosphate. Reaction R01641 (tkt), as in step 6 of module M00004.
(12) D-Ribose 5-phosphate <=> D-Ribulose 5-phosphate. Reaction R01056 (rpiA, rpiB), as in step 5 of module M00004.
(13) From the product of step 11: D-Xylulose 5-phosphate <=> D-Ribulose 5-phosphate. Reaction R01529 (rpe, LAX80_013010), as in step 4 of module M00004.
(14) D-Ribulose 5-phosphate <=> D-Ribulose 1,5-bisphosphate. Reaction R01523. No gene is listed for this step.

## Reductive citrate cycle (Arnon-Buchanan cycle) (module M00173, partly present)
(1) Acetyl-CoA <=> Pyruvate. 2 Reduced ferredoxin + Acetyl-CoA + CO2 + 2 H+ <=> 2 Oxidized ferredoxin + Pyruvate + CoA (R01196, EC 1.2.7.1). Catalysed by pyruvate-ferredoxin/flavodoxin oxidoreductase: nifJ (LAX80_003740). Alternatively: Pyruvate + CoA + Oxidized flavodoxin <=> Acetyl-CoA + CO2 + Reduced flavodoxin (R10866, EC 1.2.8.1). Catalysed by pyruvate-ferredoxin/flavodoxin oxidoreductase: nifJ.
(2) Pyruvate <=> Phosphoenolpyruvate. ATP + Pyruvate + Orthophosphate <=> AMP + Phosphoenolpyruvate + Diphosphate (R00206, EC 2.7.9.1). Catalysed by pyruvate, orthophosphate dikinase: ppdK (LAX80_009175).
(3) Phosphoenolpyruvate <=> Oxaloacetate. Reaction R00345. No gene is listed for this step.
- Alternative to steps 2-3: Pyruvate <=> Oxaloacetate. ATP + Pyruvate + HCO3- <=> ADP + Orthophosphate + Oxaloacetate (R00344, EC 6.4.1.1). Catalysed by pyruvate carboxylase: LAX80_004940.
(4) Oxaloacetate <=> (S)-Malate. Reaction R00342. No gene is listed for this step.
(5) (S)-Malate <=> Fumarate. (S)-Malate <=> Fumarate + H2O (R01082, EC 4.2.1.2). Catalysed by fumarate hydratase, class II: fumC (LAX80_010925).
(6) Fumarate <=> Succinate. Reaction R02164 or R00402. No gene is listed for this step.
(7) Succinate <=> Succinyl-CoA. Reaction R00405. No gene is listed for this step.
(8) Succinyl-CoA <=> 2-Oxoglutarate. Reaction R01197. No gene is listed for this step.
(9) 2-Oxoglutarate <=> Isocitrate. Isocitrate + NADP+ <=> 2-Oxoglutarate + CO2 + NADPH + H+ (R00267, EC 1.1.1.42). Catalysed by isocitrate dehydrogenase: icd (LAX80_007500).
(10) Isocitrate <=> cis-Aconitate. Isocitrate <=> cis-Aconitate + H2O (R01900, EC 4.2.1.3). Catalysed by aconitate hydratase A / 2-methylisocitrate dehydratase: acnA (LAX80_007870).
(11) cis-Aconitate <=> Citrate. Citrate <=> cis-Aconitate + H2O (R01325, EC 4.2.1.3). Catalysed by aconitate hydratase A / 2-methylisocitrate dehydratase: acnA.
(12) Citrate <=> (3S)-Citryl-CoA. Reaction R01322. No gene is listed for this step.
(13) (3S)-Citryl-CoA <=> Oxaloacetate + Acetyl-CoA. Reaction R00354. No gene is listed for this step.

## Further reactions
- Acetyl-CoA <=> Malonyl-CoA. ATP + Acetyl-CoA + HCO3- <=> ADP + Orthophosphate + Malonyl-CoA (R00742, EC 6.4.1.2). Catalysed by acetyl-CoA carboxylase, biotin carboxylase subunit: accC (LAX80_006440); acetyl-CoA carboxylase carboxyl transferase subunit alpha: LAX80_007530; acetyl-CoA carboxylase carboxyl transferase subunit beta: accD (LAX80_007535); acetyl-CoA carboxylase biotin carboxyl carrier protein: accB (LAX80_006435).
- Propenoyl-CoA <=> Propanoyl-CoA. Propanoyl-CoA + NADP+ <=> Propenoyl-CoA + NADPH + H+ (R00919, EC 1.3.1.-). Catalysed by acrylyl-CoA reductase (NADPH): LAX80_003495.
- Acetoacetyl-CoA <=> Acetyl-CoA. 2 Acetyl-CoA <=> CoA + Acetoacetyl-CoA (R00238, EC 2.3.1.9). Catalysed by acetyl-CoA C-acetyltransferase: LAX80_006730.
- Catechol <=> 2-Hydroxymuconate semialdehyde. Catechol + Oxygen <=> 2-Hydroxymuconate semialdehyde (R00816, EC 1.13.11.2). Catalysed by catechol 2,3-dioxygenase: LAX80_002905.
- 2-Hydroxymuconate <=> gamma-Oxalocrotonate (R03966, EC 5.3.2.6). Catalysed by 4-oxalocrotonate tautomerase: LAX80_012410.
- Acetaldehyde <=> Acetyl-CoA. Acetaldehyde + CoA + NAD+ <=> Acetyl-CoA + NADH + H+ (R00228, EC 1.2.1.10). Catalysed by acetaldehyde dehydrogenase (acetylating): LAX80_005475; acetaldehyde dehydrogenase / alcohol dehydrogenase: lap (LAX80_007835).
- 4-Methylcatechol <=> 2-Hydroxy-5-methyl-cis,cis-muconic semialdehyde. 4-Methylcatechol + Oxygen <=> 2-Hydroxy-5-methyl-cis,cis-muconic semialdehyde (R05295, EC 1.13.11.2). Catalysed by catechol 2,3-dioxygenase: LAX80_002905.
- 2-Hydroxy-5-methyl-cis,cis-muconate <=> 2-Oxo-5-methyl-cis-muconate (R05389, EC 5.3.2.6). Catalysed by 4-oxalocrotonate tautomerase: LAX80_012410.
- Oxaloacetate + Acetyl-CoA <=> Citrate. Citrate + CoA <=> Acetyl-CoA + H2O + Oxaloacetate (R00351, EC 2.3.3.5). Catalysed by 2-methylcitrate synthase: citZ (LAX80_007505).
- Isocitrate <=> Oxalosuccinate. Isocitrate + NADP+ <=> Oxalosuccinate + NADPH + H+ (R01899, EC 1.1.1.42). Catalysed by isocitrate dehydrogenase: icd.
- Oxalosuccinate <=> 2-Oxoglutarate. Oxalosuccinate <=> 2-Oxoglutarate + CO2 (R00268, EC 1.1.1.42). Catalysed by isocitrate dehydrogenase: icd.
- 2-Oxoglutarate <=> L-Glutamate. L-Glutamate + NADP+ + H2O <=> 2-Oxoglutarate + Ammonia + NADPH + H+ (R00248, EC 1.4.1.13, 1.4.1.4). Catalysed by glutamate dehydrogenase (NADP+): gdhA (LAX80_002495); glutamate synthase (NADPH) large chain: gltB (LAX80_008475); glutamate synthase (NADPH) small chain: LAX80_008470.
- 5-Oxopentanoate <=> Glutarate. 5-Oxopentanoate + NAD+ + H2O <=> Glutarate + NADH + H+ (R02401, EC 1.2.1.20). Catalysed by succinate-semialdehyde dehydrogenase / glutarate-semialdehyde dehydrogenase: LAX80_004180.
- Glycine <=> L-Serine. 5,10-Methylenetetrahydrofolate + Glycine + H2O <=> Tetrahydrofolate + L-Serine (R00945, EC 2.1.2.1). Catalysed by glycine hydroxymethyltransferase: LAX80_012290.
- D-Glycerate <=> 2-Phospho-D-glycerate. D-Glycerate + ATP <=> 2-Phospho-D-glycerate + ADP (R08572, EC 2.7.1.165). Catalysed by glycerate 2-kinase: LAX80_013415, LAX80_013870.
- 2-Phospho-D-glycerate <=> Phosphoenolpyruvate. 2-Phospho-D-glycerate <=> Phosphoenolpyruvate + H2O (R00658, EC 4.2.1.11). Catalysed by enolase 1/2/3: eno (LAX80_011850).
- Acetate <=> Acetyl-CoA. ATP + Acetate + CoA <=> AMP + Diphosphate + Acetyl-CoA (R00235, EC 6.2.1.1). Catalysed by acetyl-CoA synthetase: LAX80_013315.
- Formate + Tetrahydrofolate <=> 10-Formyltetrahydrofolate. Tetrahydrofolate + Formate + ATP <=> ADP + Orthophosphate + 10-Formyltetrahydrofolate (R00943, EC 6.3.4.3). Catalysed by formate--tetrahydrofolate ligase: LAX80_009220.
- 10-Formyltetrahydrofolate <=> 5,10-Methenyltetrahydrofolate. 5,10-Methenyltetrahydrofolate + H2O <=> 10-Formyltetrahydrofolate + H+ (R01655, EC 3.5.4.9). Catalysed by methylenetetrahydrofolate dehydrogenase (NADP+) / methenyltetrahydrofolate cyclohydrolase: folD (LAX80_006455).
- 5,10-Methenyltetrahydrofolate <=> 5,10-Methylenetetrahydrofolate. 5,10-Methylenetetrahydrofolate + NADP+ <=> 5,10-Methenyltetrahydrofolate + NADPH (R01220, EC 1.5.1.5). Catalysed by methylenetetrahydrofolate dehydrogenase (NADP+) / methenyltetrahydrofolate cyclohydrolase: folD.
- 5,10-Methylenetetrahydrofolate <=> 5-Methyltetrahydrofolate. 5-Methyltetrahydrofolate + NAD+ <=> 5,10-Methylenetetrahydrofolate + NADH + H+ (R07168, EC 1.5.1.54). Catalysed by methionine synthase / methylenetetrahydrofolate reductase (NADH): LAX80_008055.
- L-Aspartate <=> 4-Phospho-L-aspartate. ATP + L-Aspartate <=> ADP + 4-Phospho-L-aspartate (R00480, EC 2.7.2.4). Catalysed by aspartate kinase: LAX80_005740, dapG (LAX80_006840), LAX80_011455.
- 4-Phospho-L-aspartate <=> L-Aspartate 4-semialdehyde. L-Aspartate 4-semialdehyde + Orthophosphate + NADP+ <=> 4-Phospho-L-aspartate + NADPH + H+ (R02291, EC 1.2.1.11). Catalysed by aspartate-semialdehyde dehydrogenase: LAX80_006845.
- Ascorbate <=> L-Ascorbate 6-phosphate. Protein N(pi)-phospho-L-histidine + Ascorbate <=> Protein histidine + L-Ascorbate 6-phosphate (R07671, EC 2.7.1.194). Catalysed by ascorbate PTS system EIIA or EIIAB component: LAX80_012925; ascorbate PTS system EIIB component: LAX80_012920; ascorbate PTS system EIIC component: LAX80_012915.
- 3-Oxopropanoate <=> Acetyl-CoA. 3-Oxopropanoate + CoA + NAD+ <=> Acetyl-CoA + CO2 + NADH + H+ (R00705, EC 1.2.1.18, 1.2.1.27). Catalysed by malonate-semialdehyde dehydrogenase (acetylating) / methylmalonate-semialdehyde dehydrogenase: iolA (LAX80_001710).
- 3-Oxopropanoate <=> Acetyl-CoA. 3-Oxopropanoate + CoA + NADP+ <=> Acetyl-CoA + CO2 + NADPH + H+ (R00706, EC 1.2.1.18). Catalysed by malonate-semialdehyde dehydrogenase (acetylating) / methylmalonate-semialdehyde dehydrogenase: iolA.
- D-Fructose 6-phosphate <=> D-Fructose 1,6-bisphosphate. ATP + D-Fructose 6-phosphate <=> ADP + D-Fructose 1,6-bisphosphate (R00756, EC 2.7.1.11). Catalysed by 6-phosphofructokinase 1: pfkA (LAX80_007525).
- (Z)-But-2-ene-1,2,3-tricarboxylate <=> (2S,3R)-3-Hydroxybutane-1,2,3-tricarboxylate. (2S,3R)-3-Hydroxybutane-1,2,3-tricarboxylate <=> (Z)-But-2-ene-1,2,3-tricarboxylate + H2O (R04425, EC 4.2.1.99). Catalysed by aconitate hydratase A / 2-methylisocitrate dehydratase: acnA.
- Pyruvate <=> Phosphoenolpyruvate. ATP + Pyruvate <=> ADP + Phosphoenolpyruvate (R00200, EC 2.7.1.40). Catalysed by pyruvate kinase: pyk (LAX80_007520).
- Pyruvate <=> Acetyl-CoA. Pyruvate + CoA + NAD+ <=> Acetyl-CoA + CO2 + NADH + H+ (R00209, EC 1.2.1.104). Catalysed by pyruvate dehydrogenase E1 component subunit alpha: pdhA (LAX80_004860); pyruvate dehydrogenase E1 component subunit beta: LAX80_004865; dihydrolipoyl dehydrogenase: lpdA (LAX80_004875), lpdA (LAX80_006510); pyruvate dehydrogenase E2 component (dihydrolipoyllysine-residue acetyltransferase): LAX80_004870.
- Pyruvate <=> Acetyl-CoA. Acetyl-CoA + Formate <=> CoA + Pyruvate (R00212, EC 2.3.1.54). Catalysed by formate C-acetyltransferase: pflB (LAX80_006690), pflB (LAX80_009425).
- Succinate semialdehyde <=> Succinate. Succinate semialdehyde + NAD+ + H2O <=> Succinate + NADH + H+ (R00713, EC 1.2.1.16). Catalysed by succinate-semialdehyde dehydrogenase / glutarate-semialdehyde dehydrogenase: LAX80_004180.
- Succinate semialdehyde <=> Succinate. Succinate semialdehyde + NADP+ + H2O <=> Succinate + NADPH + H+ (R00714, EC 1.2.1.16, 1.2.1.79). Catalysed by succinate-semialdehyde dehydrogenase / glutarate-semialdehyde dehydrogenase: LAX80_004180.
- L-Glutamate <=> L-Glutamine. 2 L-Glutamate + NADP+ <=> L-Glutamine + 2-Oxoglutarate + NADPH + H+ (R00114, EC 1.4.1.13). Catalysed by glutamate synthase (NADPH) large chain: gltB; glutamate synthase (NADPH) small chain: LAX80_008470.
- 2-Oxoglutarate <=> Succinyl-CoA. 2-Oxoglutarate + CoA + NAD+ <=> Succinyl-CoA + CO2 + NADH + H+ (R08549, EC 1.2.1.105). Catalysed by dihydrolipoyl dehydrogenase: lpdA.
- L-Glutamate <=> 4-Aminobutanoate. L-Glutamate <=> 4-Aminobutanoate + CO2 (R00261, EC 4.1.1.15). Catalysed by glutamate decarboxylase: LAX80_011310, LAX80_011735.
- L-Glutamyl-tRNA(Glu) <=> (S)-4-Amino-5-oxopentanoate. L-Glutamyl-tRNA(Glu) + NADPH + H+ <=> (S)-4-Amino-5-oxopentanoate + tRNA(Glu) + NADP+ (R04109, EC 1.2.1.70). Catalysed by glutamyl-tRNA reductase: hemA (LAX80_007455).
- (S)-4-Amino-5-oxopentanoate <=> 5-Aminolevulinate. 5-Aminolevulinate <=> (S)-4-Amino-5-oxopentanoate (R02272, EC 5.4.3.8). Catalysed by glutamate-1-semialdehyde 2,1-aminomutase: hemL (LAX80_007435), LAX80_008210.
- 5-Aminolevulinate <=> Porphobilinogen. 2 5-Aminolevulinate <=> Porphobilinogen + 2 H2O (R00036, EC 4.2.1.24). Catalysed by porphobilinogen synthase: hemB (LAX80_007440).
- Porphobilinogen <=> Hydroxymethylbilane. 4 Porphobilinogen + H2O <=> Hydroxymethylbilane + 4 Ammonia (R00084, EC 2.5.1.61). Catalysed by hydroxymethylbilane synthase: hemC (LAX80_007450).
- Hydroxymethylbilane <=> Uroporphyrinogen III. Hydroxymethylbilane <=> Uroporphyrinogen III + H2O (R03165, EC 4.2.1.75). Catalysed by uroporphyrinogen-III synthase: LAX80_007445; uroporphyrinogen III methyltransferase / synthase: cobA (LAX80_005580).
- Uroporphyrinogen III <=> Precorrin 2. 2 S-Adenosyl-L-methionine + Uroporphyrinogen III <=> 2 S-Adenosyl-L-homocysteine + Precorrin 2 (R03194, EC 2.1.1.107). Catalysed by uroporphyrinogen III methyltransferase / synthase: cobA.
- 3-Phospho-D-glycerate <=> 3-Phosphonooxypyruvate. 3-Phospho-D-glycerate + NAD+ <=> 3-Phosphonooxypyruvate + NADH + H+ (R01513, EC 1.1.1.95). Catalysed by D-3-phosphoglycerate dehydrogenase / 2-oxoglutarate reductase: LAX80_013830.
- Glycerone phosphate <=> Methylglyoxal. Glycerone phosphate <=> Methylglyoxal + Orthophosphate (R01016, EC 4.2.3.3). Catalysed by methylglyoxal synthase: mgsA (LAX80_009370).
- D-Ribose 5-phosphate <=> 5-Phospho-alpha-D-ribose 1-diphosphate. ATP + D-Ribose 5-phosphate <=> AMP + 5-Phospho-alpha-D-ribose 1-diphosphate (R01049, EC 2.7.6.1). Catalysed by ribose-phosphate pyrophosphokinase: LAX80_000905, LAX80_002275.
- D-Lysine <=> 6-Amino-2-oxohexanoate. D-Lysine + 2-Oxo acid <=> 6-Amino-2-oxohexanoate + D-Amino acid (R02851, EC 2.6.1.21). Catalysed by D-alanine transaminase: dat (LAX80_007760).
- L-Serine <=> O-Acetyl-L-serine. L-Serine + Acetyl-CoA <=> O-Acetyl-L-serine + CoA (R00586, EC 2.3.1.30). Catalysed by serine O-acetyltransferase: cysE (LAX80_001140).
- Hydrogen sulfide + O-Acetyl-L-serine <=> Acetate + L-Cysteine. O-Acetyl-L-serine + Hydrogen sulfide <=> L-Cysteine + Acetate (R00897, EC 2.5.1.47). Catalysed by cysteine synthase: cysK (LAX80_000990).
- L-Serine <=> 5,10-Methylenetetrahydromethanopterin. L-Serine + 5,6,7,8-Tetrahydromethanopterin <=> 5,10-Methylenetetrahydromethanopterin + Glycine + H2O (R09099, EC 2.1.2.1). Catalysed by glycine hydroxymethyltransferase: LAX80_012290.
- 2-Phospho-D-glycerate <=> 3-Phospho-D-glycerate (R01518, EC 5.4.2.11, 5.4.2.12). Catalysed by 2,3-bisphosphoglycerate-dependent phosphoglycerate mutase: gpmA (LAX80_010825); 2,3-bisphosphoglycerate-independent phosphoglycerate mutase: gpmI (LAX80_011855).
- alpha-D-Glucose 6-phosphate <=> beta-D-Fructose 6-phosphate (R02740, EC 5.3.1.9). Catalysed by glucose-6-phosphate isomerase: LAX80_011420.
- Formate <=> CO2. Formate + NAD+ <=> H+ + CO2 + NADH (R00519, EC 1.17.1.9). Catalysed by formate dehydrogenase major subunit: fdhF (LAX80_012540).
- 2,3-Dihydroxytoluene <=> 2-Hydroxy-6-keto-2,4-heptadienoate. 2,3-Dihydroxytoluene + Oxygen <=> 2-Hydroxy-6-keto-2,4-heptadienoate (R04089, EC 1.13.11.2). Catalysed by catechol 2,3-dioxygenase: LAX80_002905.
- D-Gluconic acid <=> 6-Phospho-D-gluconate. ATP + D-Gluconic acid <=> ADP + 6-Phospho-D-gluconate (R01737, EC 2.7.1.12). Catalysed by gluconokinase: LAX80_013275.
- L-Aspartate 4-semialdehyde <=> (2S,4S)-4-Hydroxy-2,3,4,5-tetrahydrodipicolinate. L-Aspartate 4-semialdehyde + Pyruvate <=> (2S,4S)-4-Hydroxy-2,3,4,5-tetrahydrodipicolinate + H2O (R10147, EC 4.3.3.7). Catalysed by 4-hydroxy-tetrahydrodipicolinate synthase: dapA (LAX80_006835).
- Ammonia <=> L-Glutamine. ATP + L-Glutamate + Ammonia <=> ADP + Orthophosphate + L-Glutamine (R00253, EC 6.3.1.2). Catalysed by glutamine synthetase: glnA (LAX80_006155).
- Acrylic acid <=> Acrylamide. Acrylic acid + Ammonia <=> Acrylamide + H2O (R05551, EC 3.5.1.4). Catalysed by amidase: LAX80_003835, LAX80_012685.
- 3'-Phosphoadenylyl sulfate <=> Adenylyl sulfate. 3'-Phosphoadenylyl sulfate + H2O <=> Adenylyl sulfate + Orthophosphate (R00508, EC 3.1.3.7). Catalysed by bifunctional oligoribonuclease and PAP phosphatase NrnA: LAX80_007545.
- O-Succinyl-L-homoserine + Hydrogen sulfide <=> L-Homocysteine + Succinate (R01288, EC 2.5.1.48). Catalysed by cystathionine gamma-synthase: LAX80_008065.
- D-Glucose 1-phosphate <=> UDP-glucose. UTP + D-Glucose 1-phosphate <=> Diphosphate + UDP-glucose (R00289, EC 2.7.7.9). Catalysed by UTP--glucose-1-phosphate uridylyltransferase: galU (LAX80_004990).
- Ethanol <=> Acetaldehyde. Ethanol + NAD+ <=> Acetaldehyde + NADH + H+ (R00754, EC 1.1.1.1). Catalysed by acetaldehyde dehydrogenase / alcohol dehydrogenase: lap.
- D-Fructose 1-phosphate <=> Glycerone phosphate. D-Fructose 1-phosphate <=> Glycerone phosphate + D-Glyceraldehyde (R02568, EC 4.1.2.13). Catalysed by fructose-bisphosphate aldolase, class II: LAX80_010480, LAX80_010485.
- alpha-D-Glucose <=> beta-D-Glucose (R01602, EC 5.1.3.3). Catalysed by aldose 1-epimerase: LAX80_011970.
- beta-D-Glucose <=> beta-D-Glucose 6-phosphate. ATP + beta-D-Glucose <=> ADP + beta-D-Glucose 6-phosphate (R01600, EC 2.7.1.2). Catalysed by glucokinase: LAX80_006350.
- alpha-D-Glucose <=> alpha-D-Glucose 6-phosphate. ATP + alpha-D-Glucose <=> ADP + alpha-D-Glucose 6-phosphate (R01786, EC 2.7.1.2). Catalysed by glucokinase: LAX80_006350.
- D-Glucose 1-phosphate <=> alpha-D-Glucose 6-phosphate (R00959, EC 5.4.2.2). Catalysed by phosphoglucomutase: LAX80_011965.
- Butanal <=> Butanoyl-CoA. Butanal + CoA + NAD+ <=> Butanoyl-CoA + NADH + H+ (R01172, EC 1.2.1.10). Catalysed by acetaldehyde dehydrogenase (acetylating): LAX80_005475; acetaldehyde dehydrogenase / alcohol dehydrogenase: lap.
- 3D-3,5/4-Trihydroxycyclohexane-1,2-dione <=> 5-Deoxy-D-glucuronate. 3D-3,5/4-Trihydroxycyclohexane-1,2-dione + H2O <=> 5-Deoxy-D-glucuronate (R08603, EC 3.7.1.22). Catalysed by 3D-(3,5/4)-trihydroxycyclohexane-1,2-dione acylhydrolase (decyclizing): iolD (LAX80_001725).
- 5-Deoxy-D-glucuronate <=> 2-Deoxy-5-keto-D-gluconic acid (R08503, EC 5.3.1.30). Catalysed by 5-deoxy-glucuronate isomerase: iolB (LAX80_001715).
- 2-Deoxy-5-keto-D-gluconic acid <=> 2-Deoxy-5-keto-D-gluconic acid 6-phosphate. 2-Deoxy-5-keto-D-gluconic acid + ATP <=> 2-Deoxy-5-keto-D-gluconic acid 6-phosphate + ADP (R05661, EC 2.7.1.92). Catalysed by 5-dehydro-2-deoxygluconokinase: iolC (LAX80_001720).
- 2-Deoxy-5-keto-D-gluconic acid 6-phosphate <=> Glycerone phosphate. 2-Deoxy-5-keto-D-gluconic acid 6-phosphate <=> 3-Oxopropanoate + Glycerone phosphate (R05378, EC 4.1.2.29). Catalysed by 6-phospho-5-dehydro-2-deoxy-D-gluconate aldolase: fba (LAX80_012370).
- Benzoyl phosphate <=> Benzoate. Benzoyl phosphate + H2O <=> Benzoate + Orthophosphate (R01421, EC 3.6.1.7). Catalysed by acylphosphatase: LAX80_006565.
- L-Homoserine <=> O-Phospho-L-homoserine. ATP + L-Homoserine <=> ADP + O-Phospho-L-homoserine (R01771, EC 2.7.1.39). Catalysed by homoserine kinase: thrB (LAX80_012320).
- O-Phospho-L-homoserine <=> L-Threonine. O-Phospho-L-homoserine + H2O <=> L-Threonine + Orthophosphate (R01466, EC 4.2.3.1). Catalysed by threonine synthase: thrC (LAX80_012325).
- L-Homoserine <=> L-Aspartate 4-semialdehyde. L-Homoserine + NAD+ <=> L-Aspartate 4-semialdehyde + NADH + H+ (R01773, EC 1.1.1.3). Catalysed by homoserine dehydrogenase: LAX80_012330.
- L-Homoserine <=> L-Aspartate 4-semialdehyde. L-Homoserine + NADP+ <=> L-Aspartate 4-semialdehyde + NADPH + H+ (R01775, EC 1.1.1.3). Catalysed by homoserine dehydrogenase: LAX80_012330.
- L-Homoserine <=> O-Succinyl-L-homoserine. Succinyl-CoA + L-Homoserine <=> CoA + O-Succinyl-L-homoserine (R01777, EC 2.3.1.46). Catalysed by homoserine O-acetyltransferase/O-succinyltransferase: metX (LAX80_002665).
- (S)-Lactate <=> Pyruvate. (S)-Lactate + NAD+ <=> Pyruvate + NADH + H+ (R00703, EC 1.1.1.27). Catalysed by L-lactate dehydrogenase: LAX80_000925, LAX80_007340, LAX80_008000.
- N-Succinyl-LL-2,6-diaminoheptanedioate <=> LL-2,6-Diaminoheptanedioate. N-Succinyl-LL-2,6-diaminoheptanedioate + H2O <=> Succinate + LL-2,6-Diaminoheptanedioate (R02734, EC 3.5.1.18). Catalysed by succinyl-diaminopimelate desuccinylase: LAX80_001285, pepV (LAX80_007765).
- LL-2,6-Diaminoheptanedioate <=> meso-2,6-Diaminoheptanedioate (R02735, EC 5.1.1.7). Catalysed by diaminopimelate epimerase: dapF (LAX80_009855).
- meso-2,6-Diaminoheptanedioate <=> L-Lysine. meso-2,6-Diaminoheptanedioate <=> L-Lysine + CO2 (R00451, EC 4.1.1.20). Catalysed by diaminopimelate decarboxylase: lysA (LAX80_009600).
- L-Fuculose 1-phosphate <=> (S)-Lactaldehyde + Glycerone phosphate. L-Fuculose 1-phosphate <=> Glycerone phosphate + (S)-Lactaldehyde (R02262, EC 4.1.2.17). Catalysed by L-fuculose-phosphate aldolase: LAX80_010240.
- D-Fructose <=> D-Fructose 1-phosphate. Protein N(pi)-phospho-L-histidine + D-Fructose <=> Protein histidine + D-Fructose 1-phosphate (R03232, EC 2.7.1.202). Catalysed by fructose PTS system EIIA component: LAX80_001815, LAX80_001940, LAX80_010500; fructose PTS system EIIB component: LAX80_001820, LAX80_001945, LAX80_010495; fructose PTS system EIIBC or EIIC component: LAX80_001825, LAX80_001950, LAX80_010490, LAX80_011160, LAX80_013400.
- D-Allose 6-phosphate <=> D-Allulose 6-phosphate (R09030, EC 5.3.1.6). Catalysed by ribose 5-phosphate isomerase B: rpiB.
- O-Phospho-L-serine <=> 3-Phosphonooxypyruvate. O-Phospho-L-serine + 2-Oxoglutarate <=> 3-Phosphonooxypyruvate + L-Glutamate (R04173, EC 2.6.1.52). Catalysed by phosphoserine aminotransferase: serC (LAX80_013835).
- 2,3,4,5-Tetrahydrodipicolinate <=> (2S,4S)-4-Hydroxy-2,3,4,5-tetrahydrodipicolinate. 2,3,4,5-Tetrahydrodipicolinate + NAD+ + H2O <=> (2S,4S)-4-Hydroxy-2,3,4,5-tetrahydrodipicolinate + NADH + H+ (R04198, EC 1.17.1.8). Catalysed by 4-hydroxy-tetrahydrodipicolinate reductase: dapB (LAX80_009375).
- 2,3,4,5-Tetrahydrodipicolinate <=> (2S,4S)-4-Hydroxy-2,3,4,5-tetrahydrodipicolinate. 2,3,4,5-Tetrahydrodipicolinate + NADP+ + H2O <=> (2S,4S)-4-Hydroxy-2,3,4,5-tetrahydrodipicolinate + NADPH + H+ (R04199, EC 1.17.1.8). Catalysed by 4-hydroxy-tetrahydrodipicolinate reductase: dapB.
- N-Succinyl-LL-2,6-diaminoheptanedioate <=> N-Succinyl-2-L-amino-6-oxoheptanedioate. N-Succinyl-LL-2,6-diaminoheptanedioate + 2-Oxoglutarate <=> N-Succinyl-2-L-amino-6-oxoheptanedioate + L-Glutamate (R04475, EC 2.6.1.17). Catalysed by acetylornithine/N-succinyldiaminopimelate aminotransferase: LAX80_007610.
- 3-Sulfocatechol <=> 2-Hydroxymuconate. 3-Sulfocatechol + Oxygen + H2O <=> 2-Hydroxymuconate + Sulfite (R07795, EC 1.13.11.2). Catalysed by catechol 2,3-dioxygenase: LAX80_002905.
- trans-3-Chloro-2-propene-1-ol <=> trans-3-Chloroallyl aldehyde. trans-3-Chloro-2-propene-1-ol + NAD+ <=> trans-3-Chloroallyl aldehyde + NADH + H+ (R05233, EC 1.1.1.1). Catalysed by acetaldehyde dehydrogenase / alcohol dehydrogenase: lap.
- cis-3-Chloro-2-propene-1-ol <=> cis-3-Chloroallyl aldehyde. cis-3-Chloro-2-propene-1-ol + NAD+ <=> cis-3-Chloroallyl aldehyde + NADH + H+ (R05234, EC 1.1.1.1). Catalysed by acetaldehyde dehydrogenase / alcohol dehydrogenase: lap.
- 3-Vinylcatechol <=> 2-Hydroxy-6-oxoocta-2,4,7-trienoate. 3-Vinylcatechol + Oxygen <=> 2-Hydroxy-6-oxoocta-2,4,7-trienoate (R05404, EC 1.13.11.2). Catalysed by catechol 2,3-dioxygenase: LAX80_002905.
- 4-Chlorocatechol <=> 5-Chloro-2-hydroxymuconic semialdehyde. 4-Chlorocatechol + Oxygen <=> 5-Chloro-2-hydroxymuconic semialdehyde (R05406, EC 1.13.11.2). Catalysed by catechol 2,3-dioxygenase: LAX80_002905.
- 1-Hydroxymethylnaphthalene <=> 1-Naphthaldehyde. 1-Hydroxymethylnaphthalene + NAD+ <=> 1-Naphthaldehyde + NADH + H+ (R06917, EC 1.1.1.1). Catalysed by acetaldehyde dehydrogenase / alcohol dehydrogenase: lap.
- (2-Naphthyl)methanol <=> 2-Naphthaldehyde. (2-Naphthyl)methanol + NAD+ <=> 2-Naphthaldehyde + NADH + H+ (R06927, EC 1.1.1.1). Catalysed by acetaldehyde dehydrogenase / alcohol dehydrogenase: lap.
- 2-Phenylacetamide <=> Phenylacetic acid. 2-Phenylacetamide + H2O <=> Phenylacetic acid + Ammonia (R02540, EC 3.5.1.4). Catalysed by amidase: LAX80_003835, LAX80_012685.
- Benzamide <=> Benzoate. Benzamide + H2O <=> Benzoate + Ammonia (R05590, EC 3.5.1.4). Catalysed by amidase: LAX80_003835, LAX80_012685.
- Methanesulfonic acid <=> Sulfite. Methanesulfonic acid + Reduced FMN + Oxygen <=> FMN + Sulfite + H2O + Formaldehyde (R10206, EC 1.14.14.34, 1.14.14.5). Catalysed by FMN reductase: ssuE (LAX80_011240).

## Modules complete in this genome
- Pentose phosphate pathway (Pentose phosphate cycle) (M00004)
- Pentose phosphate pathway, oxidative phase, glucose-6P => ribulose-5P (M00006)
- Pentose phosphate pathway, non-oxidative phase, fructose-6P => ribose-5P (M00007)
- Phosphate acetyltransferase-acetate kinase pathway, acetyl-CoA => acetate (M00579)

## Related pathways
- Glycolysis / Gluconeogenesis; Citrate cycle (TCA cycle); Pentose phosphate pathway; Fructose and mannose metabolism; Purine metabolism; Glycine, serine and threonine metabolism; Lysine biosynthesis; Lysine degradation; Tyrosine metabolism; Phenylalanine metabolism; Benzoate degradation; Inositol phosphate metabolism; Pyruvate metabolism; Xylene degradation; Chloroalkane and chloroalkene degradation; Naphthalene degradation; Aminobenzoate degradation; Glyoxylate and dicarboxylate metabolism; Styrene degradation; Methane metabolism; Carbon fixation by Calvin cycle; Other carbon fixation pathways; Vitamin B6 metabolism; Nicotinate and nicotinamide metabolism; Nitrogen metabolism; Sulfur metabolism
